AGORA2 Staphylococcus aureus ST228 15532: Fatty acid synthesis
Organism: Staphylococcus aureus ST228 15532
124 reactions and 11 genes.

- 2-methylpropionyl-ACP,isobutyryl-ACP + H+ + Malonyl-[acyl-carrier protein] → 4-methyl-3-oxo-pentanoyl-ACP + acyl carrier protein + CO2 in the cytosol. 2-methylpropionyl-ACPmalonyl-[acyl-carrier-protein] C-acyltransferase (decarboxylating) (EC 2.3.1.41), encoded by Staphylococcus_aureus_ST228_15532__.RAST.CDS.850 and Staphylococcus_aureus_ST228_15532__.RAST.CDS.851.
- 4-methyl-3-oxo-pentanoyl-ACP + H+ + NADPH ⇌ 4-methyl-3-hydroxy-pentanoyl-ACP + NADP+ in the cytosol. 4-methyl-3-oxo-pentanoyl-ACPNADP+ oxidoreductase (EC 1.1.1.100), encoded by Staphylococcus_aureus_ST228_15532__.RAST.CDS.1101.
- 3-methylbutanoyl-ACP,isovaleryl-ACP + H+ + Malonyl-[acyl-carrier protein] → 5-methyl-3-oxo-hexanoyl-ACP + acyl carrier protein + CO2 in the cytosol. 3-methylbutanoyl-ACPmalonyl-[acyl-carrier-protein] C-acyltransferase (decarboxylating) (EC 2.3.1.41), encoded by Staphylococcus_aureus_ST228_15532__.RAST.CDS.850 and Staphylococcus_aureus_ST228_15532__.RAST.CDS.851.
- 5-methyl-3-oxo-hexanoyl-ACP + H+ + NADPH ⇌ 5-methyl-3-hydroxy-hexanoyl-ACP + NADP+ in the cytosol. 5-methyl-3-oxo-hexanoyl-ACPNADP+ oxidoreductase (EC 1.1.1.100), encoded by Staphylococcus_aureus_ST228_15532__.RAST.CDS.1101.
- 5-methyl-3-hydroxy-hexanoyl-ACP → 5-methyl-trans-hex-2-enoyl-ACP + H2O in the cytosol. 5-methyl-3-hydroxy-hexanoyl-ACP hydro-lyase (EC 4.2.1.59), no gene assigned.
- 5-methyl-trans-hex-2-enoyl-ACP + H+ + NADH → 5-methyl-hexanoyl-ACP + NAD+ in the cytosol. 5-methyl-trans-hex-2-enoyl-ACPNAD+ oxidoreductase (A-specific) (EC 1.3.1.9), encoded by Staphylococcus_aureus_ST228_15532__.RAST.CDS.877.
- 5-methyl-hexanoyl-ACP + H+ + Malonyl-[acyl-carrier protein] → 7-methyl-3-oxo-octanoyl-ACP + acyl carrier protein + CO2 in the cytosol. 5-methyl-hexanoyl-ACPmalonyl-[acyl-carrier-protein] C-acyltransferase (decarboxylating) (EC 2.3.1.41), encoded by Staphylococcus_aureus_ST228_15532__.RAST.CDS.850 and Staphylococcus_aureus_ST228_15532__.RAST.CDS.851.
- 7-methyl-3-oxo-octanoyl-ACP + H+ + NADPH ⇌ 7-methyl-3-hydroxy-octanoyl-ACP + NADP+ in the cytosol. 7-methyl-3-oxo-octanoyl-ACPNADP+ oxidoreductase (EC 1.1.1.100), encoded by Staphylococcus_aureus_ST228_15532__.RAST.CDS.1101.
- 7-methyl-3-hydroxy-octanoyl-ACP → 7-methyl-trans-oct-2-enoyl-ACP + H2O in the cytosol. 7-methyl-3-hydroxy-octanoyl-ACP hydro-lyase (EC 4.2.1.59), no gene assigned.
- 7-methyl-trans-oct-2-enoyl-ACP + H+ + NADH → 7-methyl-octanoyl-ACP + NAD+ in the cytosol. 7-methyl-trans-oct-2-enoyl-ACPNAD+ oxidoreductase (A-specific) (EC 1.3.1.9), encoded by Staphylococcus_aureus_ST228_15532__.RAST.CDS.877.
- 7-methyl-octanoyl-ACP + H+ + Malonyl-[acyl-carrier protein] → 9-methyl-3-oxo-decanoyl-ACP + acyl carrier protein + CO2 in the cytosol. 7-methyl-octanoyl-ACPmalonyl-[acyl-carrier-protein] C-acyltransferase (decarboxylating) (EC 2.3.1.41), encoded by Staphylococcus_aureus_ST228_15532__.RAST.CDS.851 and Staphylococcus_aureus_ST228_15532__.RAST.CDS.850.
- 9-methyl-3-oxo-decanoyl-ACP + H+ + NADPH ⇌ 9-methyl-3-hydroxy-decanoyl-ACP + NADP+ in the cytosol. 9-methyl-3-oxo-decanoyl-ACPNADP+ oxidoreductase (EC 1.1.1.100), encoded by Staphylococcus_aureus_ST228_15532__.RAST.CDS.1101.
- 9-methyl-3-hydroxy-decanoyl-ACP → 9-methyl-trans-dec-2-enoyl-ACP + H2O in the cytosol. 9-methyl-3-hydroxy-decanoyl-ACP hydro-lyase (EC 4.2.1.59), no gene assigned.
- 9-methyl-trans-dec-2-enoyl-ACP + H+ + NADH → 9-methyl-decanoyl-ACP + NAD+ in the cytosol. 9-methyl-trans-dec-2-enoyl-ACPNAD+ oxidoreductase (A-specific) (EC 1.3.1.9), encoded by Staphylococcus_aureus_ST228_15532__.RAST.CDS.877.
- 9-methyl-decanoyl-ACP + H+ + Malonyl-[acyl-carrier protein] → 11-methyl-3-oxo-dodecanoyl-ACP + acyl carrier protein + CO2 in the cytosol. 9-methyl-decanoyl-ACPmalonyl-[acyl-carrier-protein] C-acyltransferase (decarboxylating) (EC 2.3.1.41), encoded by Staphylococcus_aureus_ST228_15532__.RAST.CDS.851 and Staphylococcus_aureus_ST228_15532__.RAST.CDS.850.
- 11-methyl-3-oxo-dodecanoyl-ACP + H+ + NADPH ⇌ 11-methyl-3-hydroxy-dodecanoyl-ACP + NADP+ in the cytosol. 11-methyl-3-oxo-dodecanoyl-ACPNADP+ oxidoreductase (EC 1.1.1.100), encoded by Staphylococcus_aureus_ST228_15532__.RAST.CDS.1101.
- 11-methyl-3-hydroxy-dodecanoyl-ACP → 11-methyl-trans-dodec-2-enoyl-ACP + H2O in the cytosol. 11-methyl-3-hydroxy-dodecanoyl-ACP hydro-lyase (EC 4.2.1.59), no gene assigned.
- 11-methyl-trans-dodec-2-enoyl-ACP + H+ + NADH → 11-methyl-dodecanoyl-ACP + NAD+ in the cytosol. 11-methyl-trans-dodec-2-enoyl-ACPNAD+ oxidoreductase (A-specific) (EC 1.3.1.9), encoded by Staphylococcus_aureus_ST228_15532__.RAST.CDS.877.
- 11-methyl-dodecanoyl-ACP + H+ + Malonyl-[acyl-carrier protein] → 13-methyl-3-oxo-tetra-decanoyl-ACP + acyl carrier protein + CO2 in the cytosol. 11-methyl-dodecanoyl-ACPmalonyl-[acyl-carrier-protein] C-acyltransferase (decarboxylating) (EC 2.3.1.41), encoded by Staphylococcus_aureus_ST228_15532__.RAST.CDS.851 and Staphylococcus_aureus_ST228_15532__.RAST.CDS.850.
- 13-methyl-3-oxo-tetra-decanoyl-ACP + H+ + NADPH ⇌ 13-methyl-3-hydroxy-tetra-decanoyl-ACP + NADP+ in the cytosol. 13-methyl-3-oxo-tetra-decanoyl-ACPNADP+ oxidoreductase (EC 1.1.1.100), encoded by Staphylococcus_aureus_ST228_15532__.RAST.CDS.1101.
- 13-methyl-3-hydroxy-tetra-decanoyl-ACP → 13-methyl-trans-tetra-dec-2-enoyl-ACP + H2O in the cytosol. 13-methyl-3-hydroxy-tetra-decanoyl-ACP hydro-lyase (EC 4.2.1.59), no gene assigned.
- 13-methyl-trans-tetra-dec-2-enoyl-ACP + H+ + NADH → 13-methyl-tetra-decanoyl-ACP + NAD+ in the cytosol. 13-methyl-trans-tetra-dec-2-enoyl-ACPNAD+ oxidoreductase (A-specific) (EC 1.3.1.9), encoded by Staphylococcus_aureus_ST228_15532__.RAST.CDS.877.
- 13-methyl-tetra-decanoyl-ACP + H+ + Malonyl-[acyl-carrier protein] → 15-methyl-3-oxo-hexa-decanoyl-ACP + acyl carrier protein + CO2 in the cytosol. 13-methyl-tetra-decanoyl-ACPmalonyl-[acyl-carrier-protein] C-acyltransferase (decarboxylating) (EC 2.3.1.41), encoded by Staphylococcus_aureus_ST228_15532__.RAST.CDS.851 and Staphylococcus_aureus_ST228_15532__.RAST.CDS.850.
- 15-methyl-3-oxo-hexa-decanoyl-ACP + H+ + NADPH ⇌ 15-methyl-3-hydroxy-hexa-decanoyl-ACP + NADP+ in the cytosol. 15-methyl-3-oxo-hexa-decanoyl-ACPNADP+ oxidoreductase (EC 1.1.1.100), encoded by Staphylococcus_aureus_ST228_15532__.RAST.CDS.1101.
- 15-methyl-3-hydroxy-hexa-decanoyl-ACP → 15-methyl-trans-hexa-dec-2-enoyl-ACP + H2O in the cytosol. 15-methyl-3-hydroxy-hexa-decanoyl-ACP hydro-lyase (EC 4.2.1.59), no gene assigned.
- 15-methyl-trans-hexa-dec-2-enoyl-ACP + H+ + NADH → 15-methyl-hexa-decanoyl-ACP + NAD+ in the cytosol. 15-methyl-trans-hexa-dec-2-enoyl-ACPNAD+ oxidoreductase (A-specific) (EC 1.3.1.9), encoded by Staphylococcus_aureus_ST228_15532__.RAST.CDS.877.
- 2-methylbutanoyl-ACP,2-methylbutyryl-ACP + H+ + Malonyl-[acyl-carrier protein] → 4-methyl-3-oxo-hexanoyl-ACP + acyl carrier protein + CO2 in the cytosol. 4-methyl-3-oxo-hexanoyl-ACPmalonyl-[acyl-carrier-protein] C-acyltransferase (decarboxylating) (EC 2.3.1.41), encoded by Staphylococcus_aureus_ST228_15532__.RAST.CDS.850 and Staphylococcus_aureus_ST228_15532__.RAST.CDS.851.
- 4-methyl-3-oxo-hexanoyl-ACP + H+ + NADPH ⇌ 4-methyl-3-hydroxy-hexanoyl-ACP + NADP+ in the cytosol. 4-methyl-3-oxo-hexanoyl-ACPNADP+ oxidoreductase (EC 1.1.1.100), encoded by Staphylococcus_aureus_ST228_15532__.RAST.CDS.1101.
- 4-methyl-3-hydroxy-hexanoyl-ACP → 4-methyl-trans-hex-2-enoyl-ACP + H2O in the cytosol. 4-methyl-3-hydroxy-hexanoyl-ACP hydro-lyase (EC 4.2.1.59), no gene assigned.
- 4-methyl-trans-hex-2-enoyl-ACP + H+ + NADH → 4-methyl-hexanoyl-ACP + NAD+ in the cytosol. 4-methyl-trans-hex-2-enoyl-ACPNAD+ oxidoreductase (A-specific) (EC 1.3.1.9), encoded by Staphylococcus_aureus_ST228_15532__.RAST.CDS.877.
- 4-methyl-hexanoyl-ACP + H+ + Malonyl-[acyl-carrier protein] → 6-methyl-3-oxo-octanoyl-ACP + acyl carrier protein + CO2 in the cytosol. 4-methyl-hexanoyl-ACPmalonyl-[acyl-carrier-protein] C-acyltransferase (decarboxylating) (EC 2.3.1.41), encoded by Staphylococcus_aureus_ST228_15532__.RAST.CDS.851 and Staphylococcus_aureus_ST228_15532__.RAST.CDS.850.
- 6-methyl-3-oxo-octanoyl-ACP + H+ + NADPH ⇌ 6-methyl-3-hydroxy-octanoyl-ACP + NADP+ in the cytosol. 6-methyl-3-oxo-octanoyl-ACPNADP+ oxidoreductase (EC 1.1.1.100), encoded by Staphylococcus_aureus_ST228_15532__.RAST.CDS.1101.
- 6-methyl-3-hydroxy-octanoyl-ACP → 6-methyl-trans-oct-2-enoyl-ACP + H2O in the cytosol. 6-methyl-3-hydroxy-octanoyl-ACP hydro-lyase (EC 4.2.1.59), no gene assigned.
- 6-methyl-trans-oct-2-enoyl-ACP + H+ + NADH → 6-methyl-octanoyl-ACP + NAD+ in the cytosol. 6-methyl-trans-oct-2-enoyl-ACPNAD+ oxidoreductase (A-specific) (EC 1.3.1.9), encoded by Staphylococcus_aureus_ST228_15532__.RAST.CDS.877.
- 6-methyl-octanoyl-ACP + H+ + Malonyl-[acyl-carrier protein] → 8-methyl-3-oxo-decanoyl-ACP + acyl carrier protein + CO2 in the cytosol. 6-methyl-octanoyl-ACPmalonyl-[acyl-carrier-protein] C-acyltransferase (decarboxylating) (EC 2.3.1.41), encoded by Staphylococcus_aureus_ST228_15532__.RAST.CDS.850 and Staphylococcus_aureus_ST228_15532__.RAST.CDS.851.
- 8-methyl-3-oxo-decanoyl-ACP + H+ + NADPH ⇌ 8-methyl-3-hydroxy-decanoyl-ACP + NADP+ in the cytosol. 8-methyl-3-oxo-decanoyl-ACPNADP+ oxidoreductase (EC 1.1.1.100), encoded by Staphylococcus_aureus_ST228_15532__.RAST.CDS.1101.
- 8-methyl-3-hydroxy-decanoyl-ACP → 8-methyl-trans-dec-2-enoyl-ACP + H2O in the cytosol. 8-methyl-3-hydroxy-decanoyl-ACP hydro-lyase (EC 4.2.1.59), no gene assigned.
- 8-methyl-trans-dec-2-enoyl-ACP + H+ + NADH → 8-methyl-decanoyl-ACP + NAD+ in the cytosol. 8-methyl-trans-dec-2-enoyl-ACPNAD+ oxidoreductase (A-specific) (EC 1.3.1.9), encoded by Staphylococcus_aureus_ST228_15532__.RAST.CDS.877.
- 8-methyl-decanoyl-ACP + H+ + Malonyl-[acyl-carrier protein] → 10-methyl-3-oxo-dodecanoyl-ACP + acyl carrier protein + CO2 in the cytosol. 8-methyl-decanoyl-ACPmalonyl-[acyl-carrier-protein] C-acyltransferase (decarboxylating) (EC 2.3.1.41), encoded by Staphylococcus_aureus_ST228_15532__.RAST.CDS.851 and Staphylococcus_aureus_ST228_15532__.RAST.CDS.850.
- 10-methyl-3-oxo-dodecanoyl-ACP + H+ + NADPH ⇌ 10-methyl-3-hydroxy-dodecanoyl-ACP + NADP+ in the cytosol. 10-methyl-3-oxo-dodecanoyl-ACPNADP+ oxidoreductase (EC 1.1.1.100), encoded by Staphylococcus_aureus_ST228_15532__.RAST.CDS.1101.
- 10-methyl-3-hydroxy-dodecanoyl-ACP → 10-methyl-trans-dodec-2-enoyl-ACP + H2O in the cytosol. 10-methyl-3-hydroxy-dodecanoyl-ACP hydro-lyase (EC 4.2.1.59), no gene assigned.
- 10-methyl-trans-dodec-2-enoyl-ACP + H+ + NADH → 10-methyl-dodecanoyl-ACP + NAD+ in the cytosol. 10-methyl-trans-dodec-2-enoyl-ACPNAD+ oxidoreductase (A-specific) (EC 1.3.1.9), encoded by Staphylococcus_aureus_ST228_15532__.RAST.CDS.877.
- 10-methyl-dodecanoyl-ACP + H+ + Malonyl-[acyl-carrier protein] → 12-methyl-3-oxo-tetra-decanoyl-ACP + acyl carrier protein + CO2 in the cytosol. 10-methyl-dodecanoyl-ACPmalonyl-[acyl-carrier-protein] C-acyltransferase (decarboxylating) (EC 2.3.1.41), encoded by Staphylococcus_aureus_ST228_15532__.RAST.CDS.850 and Staphylococcus_aureus_ST228_15532__.RAST.CDS.851.
- 12-methyl-3-oxo-tetra-decanoyl-ACP + H+ + NADPH ⇌ 12-methyl-3-hydroxy-tetra-decanoyl-ACP + NADP+ in the cytosol. 12-methyl-3-oxo-tetra-decanoyl-ACPNADP+ oxidoreductase (EC 1.1.1.100), encoded by Staphylococcus_aureus_ST228_15532__.RAST.CDS.1101.
- 12-methyl-3-hydroxy-tetra-decanoyl-ACP → 12-methyl-trans-tetra-dec-2-enoyl-ACP + H2O in the cytosol. 12-methyl-3-hydroxy-tetra-decanoyl-ACP hydro-lyase (EC 4.2.1.59), no gene assigned.
- 12-methyl-trans-tetra-dec-2-enoyl-ACP + H+ + NADH → 12-methyl-tetra-decanoyl-ACP + NAD+ in the cytosol. 12-methyl-trans-tetra-dec-2-enoyl-ACPNAD+ oxidoreductase (A-specific) (EC 1.3.1.9), encoded by Staphylococcus_aureus_ST228_15532__.RAST.CDS.877.
- 12-methyl-tetra-decanoyl-ACP + H+ + Malonyl-[acyl-carrier protein] → 14-methyl-3-oxo-hexa-decanoyl-ACP + acyl carrier protein + CO2 in the cytosol. 12-methyl-tetra-decanoyl-ACPmalonyl-[acyl-carrier-protein] C-acyltransferase (decarboxylating) (EC 2.3.1.41), encoded by Staphylococcus_aureus_ST228_15532__.RAST.CDS.850 and Staphylococcus_aureus_ST228_15532__.RAST.CDS.851.
- 14-methyl-3-oxo-hexa-decanoyl-ACP + H+ + NADPH ⇌ 14-methyl-3-hydroxy-hexa-decanoyl-ACP + NADP+ in the cytosol. 14-methyl-3-oxo-hexa-decanoyl-ACPNADP+ oxidoreductase (EC 1.1.1.100), encoded by Staphylococcus_aureus_ST228_15532__.RAST.CDS.1101.
- 14-methyl-3-hydroxy-hexa-decanoyl-ACP → 14-methyl-trans-hexa-dec-2-enoyl-ACP + H2O in the cytosol. 14-methyl-3-hydroxy-hexa-decanoyl-ACP hydro-lyase (EC 4.2.1.59), no gene assigned.
- 14-methyl-trans-hexa-dec-2-enoyl-ACP + H+ + NADH → 14-methyl-hexa-decanoyl-ACP + NAD+ in the cytosol. 14-methyl-trans-hexa-dec-2-enoyl-ACPNAD+ oxidoreductase (A-specific) (EC 1.3.1.9), encoded by Staphylococcus_aureus_ST228_15532__.RAST.CDS.877.
- H+ + NADH + trans-Oct-2-enoyl-CoA → NAD+ + Octanoyl-CoA (n-C8:0CoA) in the cytosol. acyl-CoA dehydrogenase (octanoyl-CoA), reversed (EC 1.3.8.7, 1.3.8.8), encoded by Staphylococcus_aureus_ST228_15532__.RAST.CDS.2135 or Staphylococcus_aureus_ST228_15532__.RAST.CDS.144.
- trans-Dec-2-enoyl-CoA + H+ + NADH → Decanoyl-CoA (n-C10:0CoA) + NAD+ in the cytosol. acyl-CoA dehydrogenase (decanoyl-CoA), reversed (EC 1.3.8.7, 1.3.8.8), encoded by Staphylococcus_aureus_ST228_15532__.RAST.CDS.144 or Staphylococcus_aureus_ST228_15532__.RAST.CDS.2135.
- trans-Dodec-2-enoyl-CoA + H+ + NADH → Dodecanoyl-CoA (n-C12:0CoA) + NAD+ in the cytosol. acyl-CoA dehydrogenase (dodecanoyl-CoA), reversed (EC 1.3.8.7, 1.3.8.8), encoded by Staphylococcus_aureus_ST228_15532__.RAST.CDS.2135 or Staphylococcus_aureus_ST228_15532__.RAST.CDS.144.
- H+ + NADH + trans-Tetradec-2-enoyl-CoA → NAD+ + Tetradecanoyl-CoA (n-C14:0CoA) in the cytosol. acyl-CoA dehydrogenase (tetradecanoyl-CoA), reversed (EC 1.3.8.7, 1.3.8.8), encoded by Staphylococcus_aureus_ST228_15532__.RAST.CDS.2135 or Staphylococcus_aureus_ST228_15532__.RAST.CDS.144.
- H+ + trans-Hexadec-2-enoyl-CoA + NADH → NAD+ + Palmitoyl-CoA (n-C16:0CoA) in the cytosol. acyl-CoA dehydrogenase (hexadecanoyl-CoA), irreversible (EC 1.3.8.7, 1.3.8.8), encoded by Staphylococcus_aureus_ST228_15532__.RAST.CDS.144 or Staphylococcus_aureus_ST228_15532__.RAST.CDS.2135.
- 10-methyl-trans-undec-2-enoyl-ACP + H+ + NADH → 10-methyl-undecanoyl-ACP + NAD+ in the cytosol. 10-methyl-trans-undec-2-enoyl-ACPNAD+ oxidoreductase (A-specific) (EC 1.3.1.9), encoded by Staphylococcus_aureus_ST228_15532__.RAST.CDS.877.
- 10-methyl-undecanoyl-ACP + H+ + Malonyl-[acyl-carrier protein] → 12-methyl-3-oxo-tridecanoyl-ACP + acyl carrier protein + CO2 in the cytosol. 10-methyl-undecanoyl-ACPmalonyl-[acyl-carrier-protein] C-acyltransferase (decarboxylating) (EC 2.3.1.41), encoded by Staphylococcus_aureus_ST228_15532__.RAST.CDS.850 and Staphylococcus_aureus_ST228_15532__.RAST.CDS.851.
- 12-methyl-3-oxo-tridecanoyl-ACP + H+ + NADPH ⇌ 12-methyl-3-hydroxy-tridecanoyl-ACP + NADP+ in the cytosol. 12-methyl-3-oxo-tridecanoyl-ACPNADP+ oxidoreductase (EC 1.1.1.100), encoded by Staphylococcus_aureus_ST228_15532__.RAST.CDS.1101.
- 12-methyl-trans-tridec-2-enoyl-ACP + H+ + NADH → 12-methyl-tridecanoyl-ACP + NAD+ in the cytosol. 12-methyl-trans-tridec-2-enoyl-ACPNAD+ oxidoreductase (A-specific) (EC 1.3.1.9), encoded by Staphylococcus_aureus_ST228_15532__.RAST.CDS.877.
- 12-methyl-tridecanoyl-ACP + H+ + Malonyl-[acyl-carrier protein] → 14-methyl-3-oxo-pentadecanoyl-ACP + acyl carrier protein + CO2 in the cytosol. 12-methyl-tridecanoyl-ACPmalonyl-[acyl-carrier-protein] C-acyltransferase (decarboxylating) (EC 2.3.1.41), encoded by Staphylococcus_aureus_ST228_15532__.RAST.CDS.851 and Staphylococcus_aureus_ST228_15532__.RAST.CDS.850.
- 14-methyl-3-oxo-pentadecanoyl-ACP + H+ + NADPH ⇌ 14-methyl-3-hydroxy-pentadecanoyl-ACP + NADP+ in the cytosol. 14-methyl-3-oxo-pentadecanoyl-ACPNADP+ oxidoreductase (EC 1.1.1.100), encoded by Staphylococcus_aureus_ST228_15532__.RAST.CDS.1101.
- 14-methyl-trans-pentadec-2-enoyl-ACP + H+ + NADH → 14-methyl-pentadecanoyl-ACP + NAD+ in the cytosol. 14-methyl-trans-pentadec-2-enoyl-ACPNAD+ oxidoreductase (A-specific) (EC 1.3.1.9), encoded by Staphylococcus_aureus_ST228_15532__.RAST.CDS.877.
- 4-methyl-trans-pent-2-enoyl-ACP + H+ + NADH → 4-methyl-pentanoyl-ACP + NAD+ in the cytosol. 4-methyl-trans-pent-2-enoyl-ACPNAD+ oxidoreductase (A-specific) (EC 1.3.1.9), encoded by Staphylococcus_aureus_ST228_15532__.RAST.CDS.877.
- 4-methyl-pentanoyl-ACP + H+ + Malonyl-[acyl-carrier protein] → 6-methyl-3-oxo-heptanoyl-ACP + acyl carrier protein + CO2 in the cytosol. 4-methyl-pentanoyl-ACPmalonyl-[acyl-carrier-protein] C-acyltransferase (decarboxylating) (EC 2.3.1.41), encoded by Staphylococcus_aureus_ST228_15532__.RAST.CDS.850 and Staphylococcus_aureus_ST228_15532__.RAST.CDS.851.
- 6-methyl-3-oxo-heptanoyl-ACP + H+ + NADPH ⇌ 6-methyl-3-hydroxy-heptanoyl-ACP + NADP+ in the cytosol. 6-methyl-3-oxo-heptanoyl-ACPNADP+ oxidoreductase (EC 1.1.1.100), encoded by Staphylococcus_aureus_ST228_15532__.RAST.CDS.1101.
- 6-methyl-trans-hept-2-enoyl-ACP + H+ + NADH → 6-methyl-heptanoyl-ACP + NAD+ in the cytosol. 6-methyl-trans-hept-2-enoyl-ACPNAD+ oxidoreductase (A-specific) (EC 1.3.1.9), encoded by Staphylococcus_aureus_ST228_15532__.RAST.CDS.877.
- 6-methyl-heptanoyl-ACP + H+ + Malonyl-[acyl-carrier protein] → 8-methyl-3-oxo-nonanoyl-ACP + acyl carrier protein + CO2 in the cytosol. 6-methyl-heptanoyl-ACPmalonyl-[acyl-carrier-protein] C-acyltransferase (decarboxylating) (EC 2.3.1.41), encoded by Staphylococcus_aureus_ST228_15532__.RAST.CDS.851 and Staphylococcus_aureus_ST228_15532__.RAST.CDS.850.
- 8-methyl-3-oxo-nonanoyl-ACP + H+ + NADPH ⇌ 8-methyl-3-hydroxy-nonanoyl-ACP + NADP+ in the cytosol. 8-methyl-3-oxo-nonanoyl-ACPNADP+ oxidoreductase (EC 1.1.1.100), encoded by Staphylococcus_aureus_ST228_15532__.RAST.CDS.1101.
- 8-methyl-trans-non-2-enoyl-ACP + H+ + NADH → 8-methyl-nonanoyl-ACP + NAD+ in the cytosol. 8-methyl-trans-non-2-enoyl-ACPNAD+ oxidoreductase (A-specific) (EC 1.3.1.9), encoded by Staphylococcus_aureus_ST228_15532__.RAST.CDS.877.
- 8-methyl-nonanoyl-ACP + H+ + Malonyl-[acyl-carrier protein] → 10-methyl-3-oxo-undecanoyl-ACP + acyl carrier protein + CO2 in the cytosol. 8-methyl-nonanoyl-ACPmalonyl-[acyl-carrier-protein] C-acyltransferase (decarboxylating) (EC 2.3.1.41), encoded by Staphylococcus_aureus_ST228_15532__.RAST.CDS.850 and Staphylococcus_aureus_ST228_15532__.RAST.CDS.851.
- 10-methyl-3-oxo-undecanoyl-ACP + H+ + NADPH ⇌ 10-methyl-3-hydroxy-undecanoyl-ACP + NADP+ in the cytosol. 10-methyl-3-oxo-undecanoyl-ACPNADP+ oxidoreductase (EC 1.1.1.100), encoded by Staphylococcus_aureus_ST228_15532__.RAST.CDS.1101.
- 2-methylcrotonoyl-CoA(4-) + H2O ⇌ (2S,3S)-3-hydroxy-2-methylbutanoyl-CoA(4-) in the cytosol. 2-Methylprop-2-enoyl-CoA (2-Methylbut-2-enoyl-CoA) (EC 4.2.1.17), encoded by Staphylococcus_aureus_ST228_15532__.RAST.CDS.201.
- (2S,3S)-3-hydroxy-2-methylbutanoyl-CoA(4-) + NAD+ ⇌ 2-methylacetoacetyl-CoA(4-) + H+ + NADH in the cytosol. 3-hydroxyacyl-CoA dehydrogenase (2-Methylacetoacetyl-CoA) (EC 1.1.1.35), encoded by (Staphylococcus_aureus_ST228_15532__.RAST.CDS.2198 or Staphylococcus_aureus_ST228_15532__.RAST.CDS.201) and Staphylococcus_aureus_ST228_15532__.RAST.CDS.201.
- ATP + CoA + tetradecanoate (n-C14:0) → AMP + Diphosphate + Tetradecanoyl-CoA (n-C14:0CoA) in the cytosol. Fatty-Acid- Coenzyme A Ligase (Tetradecanoate) (EC 6.2.1.3), encoded by Staphylococcus_aureus_ST228_15532__.RAST.CDS.148 or Staphylococcus_aureus_ST228_15532__.RAST.CDS.203 or Staphylococcus_aureus_ST228_15532__.RAST.CDS.528.
- ATP + CoA + Hexadecanoate (n-C16:0) → AMP + Palmitoyl-CoA (n-C16:0CoA) + Diphosphate in the cytosol. C160 Fatty Acid Activation (EC 6.2.1.3), encoded by Staphylococcus_aureus_ST228_15532__.RAST.CDS.148 or Staphylococcus_aureus_ST228_15532__.RAST.CDS.203 or Staphylococcus_aureus_ST228_15532__.RAST.CDS.528.
- ATP + CoA + Hexadecenoate (n-C16:1) ⇌ AMP + Hexadecenoyl-CoA (n-C16:1CoA) + Diphosphate in the cytosol. Fatty-Acid- Coenzyme A Ligase (Hexadecenoate), encoded by Staphylococcus_aureus_ST228_15532__.RAST.CDS.148 or Staphylococcus_aureus_ST228_15532__.RAST.CDS.203 or Staphylococcus_aureus_ST228_15532__.RAST.CDS.528.
- ATP + CoA + octadecanoate (n-C18:0) → AMP + Diphosphate + Stearoyl-CoA (n-C18:0CoA) in the cytosol. C180 Fatty Acid Activation (EC 6.2.1.3), encoded by Staphylococcus_aureus_ST228_15532__.RAST.CDS.203 or Staphylococcus_aureus_ST228_15532__.RAST.CDS.528 or Staphylococcus_aureus_ST228_15532__.RAST.CDS.148.
- ATP + CoA + octadecenoate (n-C18:1) → AMP + Octadecenoyl-CoA (n-C18:1CoA) + Diphosphate in the cytosol. C181 Fatty Acid Activation (EC 6.2.1.3), encoded by Staphylococcus_aureus_ST228_15532__.RAST.CDS.528 or Staphylococcus_aureus_ST228_15532__.RAST.CDS.203 or Staphylococcus_aureus_ST228_15532__.RAST.CDS.148.
- ATP + CoA + Fatty acid (Anteiso-C15:0) ⇌ fa4coa,Anteiso-C15:0 CoA Anteisopentadecanoyl-CoA + AMP + Diphosphate in the cytosol. fatty-acid--CoA ligase (ANTEISO15) (EC 6.2.1.3), encoded by Staphylococcus_aureus_ST228_15532__.RAST.CDS.203 or Staphylococcus_aureus_ST228_15532__.RAST.CDS.528 or Staphylococcus_aureus_ST228_15532__.RAST.CDS.148.
- ATP + CoA + Fatty acid (Anteiso-C17:0) ⇌ fa12coa,Anteiso-C17:0 CoA Anteisoheptadecanoyl-CoA + AMP + Diphosphate in the cytosol. fatty-acid--CoA ligase (ANTEISO17) (EC 6.2.1.3), encoded by Staphylococcus_aureus_ST228_15532__.RAST.CDS.148 or Staphylococcus_aureus_ST228_15532__.RAST.CDS.528 or Staphylococcus_aureus_ST228_15532__.RAST.CDS.203.
- ATP + CoA + Fatty acid (Iso-C14:0) ⇌ AMP + fa1coa,Iso-C14:0 CoA Isotetradecanoyl-CoA + Diphosphate in the cytosol. fatty-acid--CoA ligase (ISO14) (EC 6.2.1.3), encoded by Staphylococcus_aureus_ST228_15532__.RAST.CDS.528 or Staphylococcus_aureus_ST228_15532__.RAST.CDS.203 or Staphylococcus_aureus_ST228_15532__.RAST.CDS.148.
- ATP + CoA + Fatty acid (Iso-C15:0) ⇌ AMP + fa3coa,Iso-C15:0 CoA Isopentadecanoyl-CoA + Diphosphate in the cytosol. fatty-acid--CoA ligase (ISO15) (EC 6.2.1.3), encoded by Staphylococcus_aureus_ST228_15532__.RAST.CDS.148 or Staphylococcus_aureus_ST228_15532__.RAST.CDS.528 or Staphylococcus_aureus_ST228_15532__.RAST.CDS.203.
- ATP + CoA + Fatty acid (iso-C16:0) ⇌ AMP + fa6coa,Iso-C16:0 CoA Isohexadecanoyl-CoA + Diphosphate in the cytosol. fatty-acid--CoA ligase (ISO16) (EC 6.2.1.3), encoded by Staphylococcus_aureus_ST228_15532__.RAST.CDS.148 or Staphylococcus_aureus_ST228_15532__.RAST.CDS.528 or Staphylococcus_aureus_ST228_15532__.RAST.CDS.203.
- ATP + CoA + Fatty acid (Iso-C17:0) ⇌ AMP + fa11coa, Iso-C17:0 CoA Isoheptadecanoyl-CoA + Diphosphate in the cytosol. fatty-acid--CoA ligase (ISO17) (EC 6.2.1.3), encoded by Staphylococcus_aureus_ST228_15532__.RAST.CDS.203 or Staphylococcus_aureus_ST228_15532__.RAST.CDS.528 or Staphylococcus_aureus_ST228_15532__.RAST.CDS.148.
- Acetoacetyl-CoA + H+ + NADH ⇌ (S)-3-hydroxybutanoyl-CoA(4-) + NAD+ in the cytosol. 3-hydroxyacyl-CoA dehydrogenase (acetoacetyl-CoA) (EC 1.1.1.35), encoded by Staphylococcus_aureus_ST228_15532__.RAST.CDS.201 and (Staphylococcus_aureus_ST228_15532__.RAST.CDS.201 or Staphylococcus_aureus_ST228_15532__.RAST.CDS.2198).
- 3-Oxohexanoyl-CoA + H+ + NADH ⇌ (S)-3-Hydroxyhexanoyl-CoA + NAD+ in the cytosol. 3-hydroxyacyl-CoA dehydrogenase (3-oxohexanoyl-CoA) (EC 1.1.1.35), encoded by Staphylococcus_aureus_ST228_15532__.RAST.CDS.201 and (Staphylococcus_aureus_ST228_15532__.RAST.CDS.2198 or Staphylococcus_aureus_ST228_15532__.RAST.CDS.201).
- 3-Oxooctanoyl-CoA + H+ + NADH ⇌ (S)-3-Hydroxyoctanoyl-CoA + NAD+ in the cytosol. 3-hydroxyacyl-CoA dehydrogenase (3-oxooctanoyl-CoA) (EC 1.1.1.35), encoded by Staphylococcus_aureus_ST228_15532__.RAST.CDS.201 and (Staphylococcus_aureus_ST228_15532__.RAST.CDS.201 or Staphylococcus_aureus_ST228_15532__.RAST.CDS.2198).
- 3-Oxodecanoyl-CoA + H+ + NADH ⇌ (S)-3-Hydroxydecanoyl-CoA + NAD+ in the cytosol. 3-hydroxyacyl-CoA dehydrogenase (3-oxodecanoyl-CoA) (EC 1.1.1.35), encoded by (Staphylococcus_aureus_ST228_15532__.RAST.CDS.2198 or Staphylococcus_aureus_ST228_15532__.RAST.CDS.201) and Staphylococcus_aureus_ST228_15532__.RAST.CDS.201.
- 3-Oxododecanoyl-CoA + H+ + NADH ⇌ (S)-3-Hydroxydodecanoyl-CoA + NAD+ in the cytosol. 3-hydroxyacyl-CoA dehydrogenase (3-oxododecanoyl-CoA) (EC 1.1.1.35), encoded by Staphylococcus_aureus_ST228_15532__.RAST.CDS.201 and (Staphylococcus_aureus_ST228_15532__.RAST.CDS.201 or Staphylococcus_aureus_ST228_15532__.RAST.CDS.2198).
- 3-Oxotetradecanoyl-CoA + H+ + NADH ⇌ (S)-3-Hydroxytetradecanoyl-CoA + NAD+ in the cytosol. 3-hydroxyacyl-CoA dehydrogenase (3-oxotetradecanoyl-CoA) (EC 1.1.1.35), encoded by Staphylococcus_aureus_ST228_15532__.RAST.CDS.201 and (Staphylococcus_aureus_ST228_15532__.RAST.CDS.2198 or Staphylococcus_aureus_ST228_15532__.RAST.CDS.201).
- 3-oxopalmitoyl-CoA(4-) + H+ + NADH ⇌ (S)-3-Hydroxyhexadecanoyl-CoA + NAD+ in the cytosol. 3-hydroxyacyl-CoA dehydrogenase (3-oxohexadecanoyl-CoA) (EC 1.1.1.35), encoded by Staphylococcus_aureus_ST228_15532__.RAST.CDS.201 and (Staphylococcus_aureus_ST228_15532__.RAST.CDS.2198 or Staphylococcus_aureus_ST228_15532__.RAST.CDS.201).
- (3S)-3-Hydroxyadipyl-CoA + NAD+ → H+ + NADH + 3-Oxoadipyl-CoA in the cytosol. 3-hydroxyadipyl-CoA dehydrogenase (NADH) (EC 1.1.1.35), encoded by Staphylococcus_aureus_ST228_15532__.RAST.CDS.201 and (Staphylococcus_aureus_ST228_15532__.RAST.CDS.201 or Staphylococcus_aureus_ST228_15532__.RAST.CDS.2198).
- Acetyl-ACP + H+ + Malonyl-[acyl-carrier protein] → acyl carrier protein + Acetoacetyl-ACP + CO2 in the cytosol. beta-ketoacyl-ACP synthase (EC 2.3.1.41), encoded by Staphylococcus_aureus_ST228_15532__.RAST.CDS.850 and Staphylococcus_aureus_ST228_15532__.RAST.CDS.851.
- Acetoacetyl-ACP + H+ + NADPH ⇌ (3R)-3-Hydroxyacyl-[acyl-carrier protein] + NADP+ in the cytosol. 3-oxoacyl-[acyl-carrier-protein] reductase (n-C4:0) (EC 1.1.1.100), encoded by Staphylococcus_aureus_ST228_15532__.RAST.CDS.1101.
- (3R)-3-Hydroxyacyl-[acyl-carrier protein] → But-2-enoyl-[acyl-carrier protein] + H2O in the cytosol. 3-hydroxyacyl-[acyl-carrier-protein] dehydratase (n-C4:0) (EC 4.2.1.59), no gene assigned.
- But-2-enoyl-[acyl-carrier protein] + H+ + NADH → Butyryl-ACP (n-C4:0ACP) + NAD+ in the cytosol. enoyl-[acyl-carrier-protein] reductase (NADH) (n-C4:0) (EC 1.3.1.9), encoded by Staphylococcus_aureus_ST228_15532__.RAST.CDS.877.
- Butyryl-ACP (n-C4:0ACP) + H+ + Malonyl-[acyl-carrier protein] → 3-Oxohexanoyl-[acyl-carrier protein] + acyl carrier protein + CO2 in the cytosol. 3-oxoacyl-[acyl-carrier-protein] synthase (n-C6:0) (EC 2.3.1.41), encoded by Staphylococcus_aureus_ST228_15532__.RAST.CDS.851 and Staphylococcus_aureus_ST228_15532__.RAST.CDS.850.
- 3-Oxohexanoyl-[acyl-carrier protein] + H+ + NADPH ⇌ (R)-3-Hydroxyhexanoyl-[acyl-carrier protein] + NADP+ in the cytosol. 3-oxoacyl-[acyl-carrier-protein] reductase (n-C6:0) (EC 1.1.1.100), encoded by Staphylococcus_aureus_ST228_15532__.RAST.CDS.1101.
- (R)-3-Hydroxyhexanoyl-[acyl-carrier protein] → H2O + trans-Hex-2-enoyl-[acyl-carrier protein] in the cytosol. 3-hydroxyacyl-[acyl-carrier-protein] dehydratase (n-C6:0) (EC 4.2.1.59), no gene assigned.
- H+ + NADH + trans-Hex-2-enoyl-[acyl-carrier protein] → Hexanoyl-ACP (n-C6:0ACP) + NAD+ in the cytosol. enoyl-[acyl-carrier-protein] reductase (NADH) (n-C6:0) (EC 1.3.1.9), encoded by Staphylococcus_aureus_ST228_15532__.RAST.CDS.877.
- H+ + Hexanoyl-ACP (n-C6:0ACP) + Malonyl-[acyl-carrier protein] → 3-Oxooctanoyl-[acyl-carrier protein] + acyl carrier protein + CO2 in the cytosol. 3-oxoacyl-[acyl-carrier-protein] synthase (n-C8:0) (EC 2.3.1.41), encoded by Staphylococcus_aureus_ST228_15532__.RAST.CDS.851 and Staphylococcus_aureus_ST228_15532__.RAST.CDS.850.
- 3-Oxooctanoyl-[acyl-carrier protein] + H+ + NADPH ⇌ (R)-3-Hydroxyoctanoyl-[acyl-carrier protein] + NADP+ in the cytosol. 3-oxoacyl-[acyl-carrier-protein] reductase (n-C8:0) (EC 1.1.1.100), encoded by Staphylococcus_aureus_ST228_15532__.RAST.CDS.1101.
- (R)-3-Hydroxyoctanoyl-[acyl-carrier protein] → H2O + trans-Oct-2-enoyl-[acyl-carrier protein] in the cytosol. 3-hydroxyacyl-[acyl-carrier-protein] dehydratase (n-C8:0) (EC 4.2.1.59), no gene assigned.
- H+ + NADH + trans-Oct-2-enoyl-[acyl-carrier protein] → NAD+ + Octanoyl-ACP (n-C8:0ACP) in the cytosol. enoyl-[acyl-carrier-protein] reductase (NADH) (n-C8:0) (EC 1.3.1.9), encoded by Staphylococcus_aureus_ST228_15532__.RAST.CDS.877.
- H+ + Malonyl-[acyl-carrier protein] + Octanoyl-ACP (n-C8:0ACP) → 3-Oxodecanoyl-[acyl-carrier protein] + acyl carrier protein + CO2 in the cytosol. 3-oxoacyl-[acyl-carrier-protein] synthase (n-C10:0) (EC 2.3.1.41), encoded by Staphylococcus_aureus_ST228_15532__.RAST.CDS.851 and Staphylococcus_aureus_ST228_15532__.RAST.CDS.850.
- 3-Oxodecanoyl-[acyl-carrier protein] + H+ + NADPH ⇌ (R)-3-Hydroxydecanoyl-[acyl-carrier protein] + NADP+ in the cytosol. 3-oxoacyl-[acyl-carrier-protein] reductase (n-C10:0) (EC 1.1.1.100), encoded by Staphylococcus_aureus_ST228_15532__.RAST.CDS.1101.
- (R)-3-Hydroxydecanoyl-[acyl-carrier protein] → H2O + trans-Dec-2-enoyl-[acyl-carrier protein] in the cytosol. 3-hydroxyacyl-[acyl-carrier-protein] dehydratase (n-C10:0) (EC 4.2.1.59), no gene assigned.
- H+ + NADH + trans-Dec-2-enoyl-[acyl-carrier protein] → Decanoyl-ACP (n-C10:0ACP) + NAD+ in the cytosol. enoyl-[acyl-carrier-protein] reductase (NADH) (n-C10:0) (EC 1.3.1.9), encoded by Staphylococcus_aureus_ST228_15532__.RAST.CDS.877.
- Decanoyl-ACP (n-C10:0ACP) + H+ + Malonyl-[acyl-carrier protein] → 3-Oxododecanoyl-[acyl-carrier protein] + acyl carrier protein + CO2 in the cytosol. 3-oxoacyl-[acyl-carrier-protein] synthase (n-C12:0) (EC 2.3.1.41), encoded by Staphylococcus_aureus_ST228_15532__.RAST.CDS.850 and Staphylococcus_aureus_ST228_15532__.RAST.CDS.851.
- 3-Oxododecanoyl-[acyl-carrier protein] + H+ + NADPH ⇌ (R)-3-Hydroxydodecanoyl-[acyl-carrier protein] + NADP+ in the cytosol. 3-oxoacyl-[acyl-carrier-protein] reductase (n-C12:0) (EC 1.1.1.100), encoded by Staphylococcus_aureus_ST228_15532__.RAST.CDS.1101.
- (R)-3-Hydroxydodecanoyl-[acyl-carrier protein] → H2O + trans-Dodec-2-enoyl-[acyl-carrier protein] in the cytosol. 3-hydroxyacyl-[acyl-carrier-protein] dehydratase (n-C12:0) (EC 4.2.1.59), no gene assigned.
- H+ + NADH + trans-Dodec-2-enoyl-[acyl-carrier protein] → Dodecanoyl-ACP (n-C12:0ACP) + NAD+ in the cytosol. enoyl-[acyl-carrier-protein] reductase (NADH) (n-C12:0) (EC 1.3.1.9), encoded by Staphylococcus_aureus_ST228_15532__.RAST.CDS.877.
- Dodecanoyl-ACP (n-C12:0ACP) + H+ + Malonyl-[acyl-carrier protein] → 3-Oxotetradecanoyl-[acyl-carrier protein] + acyl carrier protein + CO2 in the cytosol. 3-oxoacyl-[acyl-carrier-protein] synthase (n-C14:0) (EC 2.3.1.41), encoded by Staphylococcus_aureus_ST228_15532__.RAST.CDS.850 and Staphylococcus_aureus_ST228_15532__.RAST.CDS.851.
- 3-Oxotetradecanoyl-[acyl-carrier protein] + H+ + NADPH ⇌ (R)-3-Hydroxytetradecanoyl-[acyl-carrier protein] + NADP+ in the cytosol. 3-oxoacyl-[acyl-carrier-protein] reductase (n-C14:0) (EC 1.1.1.100), encoded by Staphylococcus_aureus_ST228_15532__.RAST.CDS.1101.
- (R)-3-Hydroxytetradecanoyl-[acyl-carrier protein] → H2O + trans-Tetradec-2-enoyl-[acyl-carrier protein] in the cytosol. 3-hydroxyacyl-[acyl-carrier-protein] dehydratase (n-C14:0) (EC 4.2.1.59), no gene assigned.
- H+ + NADH + trans-Tetradec-2-enoyl-[acyl-carrier protein] → Myristoyl-ACP (n-C14:0ACP) + NAD+ in the cytosol. enoyl-[acyl-carrier-protein] reductase (NADH) (n-C14:0) (EC 1.3.1.9), encoded by Staphylococcus_aureus_ST228_15532__.RAST.CDS.877.
- H+ + Malonyl-[acyl-carrier protein] + Myristoyl-ACP (n-C14:0ACP) → 3-Oxohexadecanoyl-[acyl-carrier protein] + acyl carrier protein + CO2 in the cytosol. 3-oxoacyl-[acyl-carrier-protein] synthase (n-C16:0) (EC 2.3.1.41), encoded by Staphylococcus_aureus_ST228_15532__.RAST.CDS.851 and Staphylococcus_aureus_ST228_15532__.RAST.CDS.850.
- 3-Oxohexadecanoyl-[acyl-carrier protein] + H+ + NADPH ⇌ R-3-hydroxypalmitoyl-[acyl-carrier protein] + NADP+ in the cytosol. 3-oxoacyl-[acyl-carrier-protein] reductase (n-C16:0) (EC 1.1.1.100), encoded by Staphylococcus_aureus_ST228_15532__.RAST.CDS.1101.
- R-3-hydroxypalmitoyl-[acyl-carrier protein] → H2O + trans-Hexadec-2-enoyl-[acyl-carrier protein] in the cytosol. 3-hydroxyacyl-[acyl-carrier-protein] dehydratase (n-C16:0) (EC 4.2.1.59), no gene assigned.
- H+ + NADH + trans-Hexadec-2-enoyl-[acyl-carrier protein] → NAD+ + Palmitoyl-ACP (n-C16:0ACP) in the cytosol. enoyl-[acyl-carrier-protein] reductase (NADH) (n-C16:0) (EC 1.3.1.9), encoded by Staphylococcus_aureus_ST228_15532__.RAST.CDS.877.
- H+ + Malonyl-[acyl-carrier protein] + Palmitoyl-ACP (n-C16:0ACP) → 3-Oxooctadecanoyl-[acyl-carrier protein] + acyl carrier protein + CO2 in the cytosol. 3-oxoacyl-[acyl-carrier-protein] synthase (n-C18:0) (EC 2.3.1.41), encoded by Staphylococcus_aureus_ST228_15532__.RAST.CDS.850 and Staphylococcus_aureus_ST228_15532__.RAST.CDS.851.
- 3-Oxooctadecanoyl-[acyl-carrier protein] + H+ + NADPH ⇌ (R)-3-Hydroxyoctadecanoyl-[acyl-carrier protein] + NADP+ in the cytosol. 3-oxoacyl-[acyl-carrier-protein] reductase (n-C18:0) (EC 1.1.1.100), encoded by Staphylococcus_aureus_ST228_15532__.RAST.CDS.1101.
- (R)-3-Hydroxyoctadecanoyl-[acyl-carrier protein] → H2O + trans-octadec-2-enoyl-[acyl-carrier protein] in the cytosol. 3-hydroxyacyl-[acyl-carrier-protein] dehydratase (n-C18:0) (EC 4.2.1.59), no gene assigned.
- H+ + NADH + trans-octadec-2-enoyl-[acyl-carrier protein] → NAD+ + Octadecanoyl-ACP (n-C18:0ACP) in the cytosol. enoyl-[acyl-carrier-protein] reductase (NADH) (n-C18:0) (EC 1.3.1.9), encoded by Staphylococcus_aureus_ST228_15532__.RAST.CDS.877.